AGORA2 Salmonella enterica subsp enterica serovar Newport str CVM 21538: Beta-alanine metabolism
Organism: Salmonella enterica subsp enterica serovar Newport str CVM 21538
10 reactions and 16 genes.

reaction | equation | compartment | EC | gene rule | PMID
1, 3-Diaminopropane:Oxygen Oxidoreductase (Deaminating) | trimethylenediaminium + H2O + O2 => beta-Aminopropion aldehyde + Hydrogen peroxide + Ammonium | cytosol | - | WP_001094307.1 | -
Beta-Aminopropion Aldehyde:NAD+ Oxidoreductase | beta-Aminopropion aldehyde + H2O + NAD+ => beta-alanine + 2 H+ + NADH | cytosol | - | SEEN538_RS03445 or WP_000183994.1 or WP_000153505.1 | -
beta-Alanyl-N(pai)-methyl-L-histidine hydrolase | Anserine + H2O <=> 3-Methylhistidine + beta-alanine | cytosol | - | WP_000444529.1 | -
N-(D-1-carboxyethyl)-beta-alanine:NAD+ oxidoreductase(beta-alanine-forming) | beta-Alanopine + H2O + NAD+ <=> beta-alanine + H+ + NADH + Pyruvate | cytosol | - | SEEN538_RS19815 | -
N-Acetyl-beta-alanine amidohydrolase | H2O + N-Acetyl-beta-alanine <=> Acetate + beta-alanine | cytosol | - | WP_000271186.1 or SEEN538_RS16640 | -
Aminobutyraldehyde Dehydrogenase | 4-Aminobutanal + H2O + NAD+ => 4-Aminobutanoate + 2 H+ + NADH | cytosol | 1.2.1.-, 1.2.1.19, 1.2.1.3 | (WP_000183994.1 or WP_000153505.1 or SEEN538_RS03445) or SEEN538_RS11575 or (WP_000799940.1 or WP_001289141.1 or SEEN538_RS01360) | -
4-Aminobutyraldehyde:nad[c]+ oxidoreductase | 4-Aminobutanal + H2O + NADP+ <=> 4-Aminobutanoate + 2 H+ + NADPH | cytosol | 1.2.1.3 | SEEN538_RS03445 or WP_000183994.1 or WP_000153505.1 | -
3-Aminopropanoate:2-oxoglutarate aminotransferase, irreversible | L-glutamate + 3-oxopropanoate => 2-Oxoglutarate + beta-alanine | cytosol | 2.6.1.19, 2.6.1.55 | WP_000612080.1 | -
Aspartate 1-Decarboxylase | L-aspartate + H+ => beta-alanine + CO2 | cytosol | 4.1.1.11, 4.1.1.15 | 796731.3.2043.peg | -
beta-Alanyl-CoA cmmonia-lyase | beta-Alanyl-CoA <=> H+ + Ammonium + acryloyl-CoA(4-) | cytosol | - | SEEN538_RS22765 or WP_001230047.1 | -

Genes: WP_001094307.1, WP_000183994.1, WP_000153505.1, SEEN538_RS03445, SEEN538_RS11575, WP_000799940.1, WP_001289141.1, SEEN538_RS01360, WP_000612080.1, 796731.3.2043.peg, SEEN538_RS22765, WP_001230047.1, WP_000444529.1, SEEN538_RS19815, WP_000271186.1, SEEN538_RS16640